AGORA2 Enterococcus faecium UC7251: Pyrimidine synthesis
Organism: Enterococcus faecium UC7251
22 reactions and 18 genes.

reaction | equation | compartment | EC | gene rule | PMID
Carbamoyl-Phosphate Synthase (Glutamine-Hydrolysing) | 2 ATP + L-glutamine + H2O + Bicarbonate → 2 ADP + Carbamoyl phosphate + L-glutamate + 2 H+ + phosphate | cytosol | 6.3.5.5 | 1328870.3.672_4.peg or 1328870.3.673_1.peg | -
aspartate carbamoyltransferase | L-aspartate + Carbamoyl phosphate → N-Carbamoyl-L-aspartate + H+ + phosphate | cytosol | 2.1.3.2 | 1328870.3.670_5.peg | -
Dihydroorotase | (S)-dihydroorotate + H2O ⇌ N-Carbamoyl-L-aspartate + H+ | cytosol | 3.5.2.3 | 1328870.3.671_6.peg | -
CTP Synthase (Glutamine) | ATP + L-glutamine + H2O + UTP → ADP + CTP + L-glutamate + 2 H+ + phosphate | cytosol | 6.3.4.2 | 1328870.3.367_19.peg | -
Fumarate dependent DHORD | (S)-dihydroorotate + Fumarate → Orotate + Succinate | cytosol | 1.3.98.1 | 1328870.3.36_9.peg | -
Orotidine-5-phosphate pyrophosphate phosphoribosyltransferase | Orotate + 5-Phospho-alpha-D-ribose 1-diphosphate → Orotidine 5-phosphate + Diphosphate | cytosol | 2.4.2.10 | 1328870.3.677_13.peg | -
Orotidine-5-Phosphate Decarboxylase | H+ + Orotidine 5-phosphate → CO2 + UMP | cytosol | 4.1.1.23 | 1328870.3.676_14.peg | -
Uridine Kinase (ATP:Uridine) | ATP + Uridine → ADP + H+ + UMP | cytosol | 2.7.1.213, 2.7.1.48 | L234_RS07720 or udk | -
cytidine kinase (dCTP:Cytidine) | Cytidine + dCTP → CMP + dCDP + H+ | cytosol | 2.7.1.48 | L234_RS07720 | -
cytidine kinase (dUTP:Cytidine) | Cytidine + dUTP → CMP + dUDP + H+ | cytosol | 2.7.1.48 | L234_RS07720 | -
cytidine kinase (dATP:Cytidine) | Cytidine + dATP → CMP + dADP + H+ | cytosol | 2.7.1.48 | L234_RS07720 | -
cytidine kinase (dGTP:Cytidine) | Cytidine + dGTP → CMP + dGDP + H+ | cytosol | 2.7.1.48 | L234_RS07720 | -
cytidine kinase (dTTP:Cytidine) | Cytidine + dTTP → CMP + dTDP + H+ | cytosol | 2.7.1.48 | L234_RS07720 | -
uridine kinase (GTP:Uridine) | GTP + Uridine → GDP + H+ + UMP | cytosol | 2.7.1.48 | L234_RS07720 or udk | -
uridine kinase (ITP:Uridine) | ITP(3-) + Uridine → H+ + IDP(3-) + UMP | cytosol | 2.7.1.48 | L234_RS07720 or udk | -
uridine kinase (UTP:Uridine) | Uridine + UTP → H+ + UDP + UMP | cytosol | 2.7.1.48 | L234_RS07720 | -
uridine kinase (dCTP:Uridine) | dCTP + Uridine → dCDP + H+ + UMP | cytosol | 2.7.1.48 | L234_RS07720 | -
uridine kinase (dUTP:Uridine) | dUTP + Uridine → dUDP + H+ + UMP | cytosol | 2.7.1.48 | L234_RS07720 | -
uridine kinase (dATP:Uridine) | dATP + Uridine → dADP + H+ + UMP | cytosol | 2.7.1.48 | L234_RS07720 | -
uridine kinase (dGTP:Uridine) | dGTP + Uridine → dGDP + H+ + UMP | cytosol | 2.7.1.48 | L234_RS07720 | -
uridine kinase (dTTP:Uridine) | dTTP + Uridine → dTDP + H+ + UMP | cytosol | 2.7.1.48 | L234_RS07720 | -
yUMP synthetase | alpha-D-Ribose 5-phosphate + uracil ⇌ H2O + Pseudouridine 5-phosphate | cytosol | 4.2.1.70 | (L234_RS00560 and (L234_RS05585 or L234_RS03505)) or ((E6A31_RS05080 or L234_RS10415) and unknown gene and (L234_RS07710 or L234_RS13145) and unknown gene and L234_RS03250 and unknown gene) | -

Genes: 1328870.3.670_5.peg, 1328870.3.672_4.peg, 1328870.3.673_1.peg, 1328870.3.367_19.peg, 1328870.3.36_9.peg, 1328870.3.671_6.peg, 1328870.3.676_14.peg, 1328870.3.677_13.peg, L234_RS07720, udk, L234_RS00560, L234_RS05585, L234_RS03505, E6A31_RS05080, L234_RS10415, L234_RS07710, L234_RS13145, L234_RS03250